Lactobacillus sp. HMSC072E07 (Tjmoutinho/Lactobacillus): Cysteine and methionine metabolism
Organism: Lactobacillus sp. HMSC072E07
9 reactions and 12 genes.
The model file names no subsystems; reactions are grouped by the subsystem or pathway that their identifiers have in BiGG, VMH, KEGG or MetaCyc, so a group may be only a fragment of its pathway.

1. Methylthioadenosine methylthioribohydrolase, EC 3.2.2.16, 3.2.2.9
   H2O + 5-Methylthioadenosine ⇌ Adenine + 5-Methylthio-D-ribose  (cytosol)
   Genes: 1715100_._3_._peg_._1965 and 1715100_._3_._peg_._1965

2. S-Adenosyl-L-homocysteine homocysteinylribohydrolase, EC 3.2.2.9
   H2O + S-Adenosyl-homocysteine ⇌ Adenine + S-Ribosylhomocysteine  (cytosol)
   Genes: 1715100_._3_._peg_._1965 and 1715100_._3_._peg_._1965

3. 5-Methyltetrahydropteroyltri-L-glutamate:L-homocysteine S-methyltransferase, EC 2.1.1.14
   Homocysteine + 5-Methyltetrahydropteroyltri-L-glutamate ⇌ L-Methionine + Tetrahydropteroyltri-L-glutamate  (cytosol)
   Genes: 1715100_._3_._peg_._1737

4. ATP:L-methionine S-adenosyltransferase, EC 2.5.1.6
   H2O + ATP + L-Methionine → Phosphate + PPi + S-Adenosyl-L-methionine + H+  (cytosol)
   Genes: 1715100_._3_._peg_._370

5. 2-keto-4-methylthiobutyrate transamination, EC 2.6.1.5, 2.6.1.57
   L-Glutamate + 4-methylthio 2-oxobutyrate ⇌ 2-Oxoglutarate + L-Methionine  (cytosol)
   Genes: 1715100_._3_._peg_._1683

6. 3-Mercaptolactate:NAD+ oxidoreductase, EC 1.1.1.27
   NAD + 3-Mercaptolactate ⇌ NADH + H+ + Mercaptopyruvate  (cytosol)
   Genes: 1715100_._3_._peg_._1063 or 1715100_._3_._peg_._1575 or 1715100_._3_._peg_._1728 or 1715100_._3_._peg_._1988

7. Succinyl-CoA:L-homoserine O-succinyltransferase, EC 2.3.1.46
   Succinyl-CoA + L-Homoserine → CoA + O-Succinyl-L-homoserine  (cytosol)
   Genes: 1715100_._3_._peg_._1762

8. O3-acetyl-L-serine:hydrogen-sulfide 2-amino-2-carboxyethyltransferase, EC 2.5.1.47, 2.5.1.65
   H2S + O-Acetyl-L-serine → Acetate + L-Cysteine  (cytosol)
   Genes: 1715100_._3_._peg_._1761

9. L-Cysteine hydrogen-sulfide-lyase (deaminating; pyruvate-forming), EC 4.1.99.1, 4.4.1.1, 4.4.1.28
   H2O + L-Cysteine → NH3 + Pyruvate + H+ + H2S  (cytosol)
   Genes: 1715100_._3_._peg_._1758 or 1715100_._3_._peg_._2251